One subsystem of EMBL GEMs Acidobacterium capsulatum ATCC 51196, a genome-scale metabolic model of Acidobacterium capsulatum ATCC 51196: 50 reactions and 27 genes.
The model file names no subsystems; reactions are grouped by the subsystem or pathway that their identifiers have in BiGG, VMH, KEGG or MetaCyc, so a group may be only a fragment of its pathway.

reaction | equation | compartment | EC | gene rule | PMID
3-deoxy -D-manno-octulosonic -acid 8-phosphate synthase | D-Arabinose 5-phosphate + H2O + Phosphoenolpyruvate → 3-Deoxy-D-manno-octulosonate 8-phosphate + Phosphate | cytosol | 2.5.1.55 | WP_083770588.1 | -
3-deoxy-manno-octulosonate-8-phosphatase | H2O + 3-Deoxy-D-manno-octulosonate 8-phosphate → 3-Deoxy-D-manno-2-octulosonate + Phosphate | cytosol | 3.1.3.45 | WP_015897514.1 | -
3-deoxy-manno-octulosonate cytidylyltransferase | CTP + 3-Deoxy-D-manno-2-octulosonate → CMP-3-deoxy-D-manno-octulosonate + Diphosphate | cytosol | 2.7.7.38 | WP_015897871.1 | -
3-deoxy-D-manno-octulosonic acid transferase | CMP-3-deoxy-D-manno-octulosonate + 2,3,2'3'-Tetrakis(beta-hydroxymyristoyl)-D-glucosaminyl-1,6-beta-D-glucosamine 1,4'-bisphosphate → CMP + H+ + KDO-lipid IV(A) | cytosol | 2.4.99.12 | WP_015896734.1 | -
3-deoxy-D-manno-octulosonic acid transferase | CMP-3-deoxy-D-manno-octulosonate + KDO-lipid IV(A) → CMP + H+ + KDO(2)-lipid IV(A) | cytosol | 2.4.99.13 | WP_015896734.1 | -
Endotoxin Synthesis (lauroyl transferase) | Dodecanoyl-ACP (n-C12:0ACP) + KDO(2)-lipid IV(A) → Acyl carrier protein + KDO(2)-lipid IV(A) with laurate | cytosol | 2.3.1.241 | WP_015898487.1 | -
UDP-N-acetylglucosamine acyltransferase | (R)-3-Hydroxytetradecanoyl-[acyl-carrier protein] + UDP-N-acetyl-D-glucosamine ⇌ Acyl carrier protein + UDP-3-O-(3-hydroxytetradecanoyl)-N-acetylglucosamine | cytosol | 2.3.1.129 | WP_015897703.1 or (WP_015896897.1 and WP_015897703.1) | -
UDP-2-N-acetylglucose-2,3-diamine acyltransferase | (R)-3-Hydroxytetradecanoyl-[acyl-carrier protein] + UDP-2-N-acetylglucose-2,3-diamine ⇌ Acyl carrier protein + H+ + UDP-3-N-(3-hydroxytetradecanoyl)-2-N-acetylglucosediamine | cytosol | - | WP_015897703.1 | -
UDP-3-N-2-N-acetylglucosediamine deacetylase | H2O + UDP-3-N-(3-hydroxytetradecanoyl)-2-N-acetylglucosediamine → Acetate + UDP-3-N-(3-hydroxytetradecanoyl)-glucose-2,3-diamine | cytosol | - | - | -
UDP-3-N-(3-hydroxymyristoyl)glucosediamine 2-N-acyltransferase | (R)-3-Hydroxytetradecanoyl-[acyl-carrier protein] + UDP-3-N-(3-hydroxytetradecanoyl)-glucose-2,3-diamine → Acyl carrier protein + H+ + UDP-2,3-bis(3-hydroxytetradecanoyl)glucosediamine | cytosol | - | WP_012680906.1 | -
Lipid A disaccaride synthase (glucosediaminyl) | 2,3-Bis(3-hydroxytetradecanoyl)-beta-D-glucosediamine 1-phosphate + UDP-2,3-bis(3-hydroxytetradecanoyl)glucosediamine → H+ + UDP + Lipid A Disaccharide (glucosediaminyl) | cytosol | - | WP_015898516.1 | -
Tetraacyldisaccharide 4'kinase (glucosediaminyl) | ATP + Lipid A Disaccharide (glucosediaminyl) → ADP + H+ + 2,3,2'3'-Tetrakis(beta-hydroxymyristoyl)-D-glucosaminyl-1,6-beta-D-glucosediaminyl 1,4'-bisphosphate | cytosol | - | WP_015896733.1 | -
3-deoxy-D-manno-octulosonic acid transferase (glucosediaminyl) | CMP-3-deoxy-D-manno-octulosonate + 2,3,2'3'-Tetrakis(beta-hydroxymyristoyl)-D-glucosaminyl-1,6-beta-D-glucosediaminyl 1,4'-bisphosphate → CMP + H+ + KDO-lipid IV(A) (glucosediaminyl) | cytosol | - | WP_015896734.1 | -
3-deoxy-D-manno-octulosonic acid transferase (glucosediaminyl) | CMP-3-deoxy-D-manno-octulosonate + KDO-lipid IV(A) (glucosediaminyl) → CMP + H+ + KDO(2)-lipid IV(A) (glucosediaminyl) | cytosol | - | WP_015896734.1 | -
Endotoxin Synthesis (lauroyl transferase) (glucosediaminyl) | Dodecanoyl-ACP (n-C12:0ACP) + KDO(2)-lipid IV(A) (glucosediaminyl) → Acyl carrier protein + KDO(2)-lipid IV(A) with laurate (glucosediaminyl) | cytosol | - | WP_015898487.1 | -
Endotoxin Synthesis (myristoyl transferase) (glucosediaminyl) | Myristoyl-ACP (n-C14:0ACP) + KDO(2)-lipid IV(A) with laurate (glucosediaminyl) → Acyl carrier protein + KDO(2)-lipid (A) (glucosediaminyl) | cytosol | - | - | -
Heptosyltransferase I (LPS core synthesis) (glucosediaminyl) | ADP-L-glycero-D-manno-heptose + KDO(2)-lipid (A) (glucosediaminyl) → ADP + H+ + Heptosyl-kdo2-lipidA (glucosediaminyl) | cytosol | - | WP_015896732.1 | -
Heptosyltransferase II (LPS core synthesis) (glucosediaminyl) | ADP-L-glycero-D-manno-heptose + Heptosyl-kdo2-lipidA (glucosediaminyl) → ADP + H+ + Heptosyl-heptosyl-kdo2-lipidA (glucosediaminyl) | cytosol | - | WP_015895920.1 | -
Glucosyltransferase (LPS core synthesis) (glucosediamine) (glucosyl-(1->4Hep1)-heptosyl-(1->3)-heptosyl-(1->5)-kdo2-lipidA) | UDPglucose + Heptosyl-heptosyl-kdo2-lipidA (glucosediaminyl) → H+ + UDP + Glucosyl-heptosyl-heptosyl-kdo2-lipidA (glucosediamine) | cytosol | - | WP_015896412.1 | -
Heptosyltransferase (LPS core synthesis) (glucosediamine) (heptosyl-(1->3Hep2)-glucosyl-(1->4Hep1)-heptosyl-(1->3)-heptosyl-(1->5)-kdo2-lipidA) | ADP-L-glycero-D-manno-heptose + Glucosyl-heptosyl-heptosyl-kdo2-lipidA (glucosediamine) → ADP + H+ + Heptosyl-glucosyl-heptosyl-heptosyl-kdo2-lipidA (glucosediamine) | cytosol | - | - | -
Geobacter metallireucens modelified lipid A transport via ABC system (periplasm) | ATP [cytosol] + H2O [cytosol] + Heptosyl-glucosyl-heptosyl-heptosyl-kdo2-lipidA (glucosediamine) [cytosol] → ADP [cytosol] + H+ [cytosol] + Phosphate [cytosol] + Heptosyl-glucosyl-heptosyl-heptosyl-kdo2-lipidA (glucosediamine) [periplasm] | several | - | WP_015895803.1 | -
4-amino-4-deoxy-L-arabinotransferase (LPS lipid A modification, periplasmic face of membrane)) | Undecaprenyl phosphate-4-amino-4-deoxy-L-arabinose + Heptosyl-glucosyl-heptosyl-heptosyl-kdo2-lipidA (glucosediamine) → Undecaprenyl phosphate + 4-Amino-4-deoxy-L-arabinose modified core oligosaccharide lipid A (G. metallireducens, variant 2) | periplasm | - | WP_015896226.1 | -
G. metallireducens core lipid A transport via ABC system (periplasm to extracellular) | ATP [cytosol] + H2O [cytosol] + 4-Amino-4-deoxy-L-arabinose modified core oligosaccharide lipid A (G. metallireducens, variant 2) [periplasm] → ADP [cytosol] + H+ [cytosol] + Phosphate [cytosol] + 4-Amino-4-deoxy-L-arabinose modified core oligosaccharide lipid A (G. metallireducens, variant 2) [extracellular space] | several | - | - | -
Undecaprenyl phosphate transport (cytoplasm to periplasm) | Undecaprenyl phosphate [periplasm] → Undecaprenyl phosphate [cytosol] | several | - | - | -
UDP-N-2,N-3-di-(3-hydroxyacyl)glucosediamine pyrophosphatase | H2O + UDP-2,3-bis(3-hydroxytetradecanoyl)glucosediamine → 2 H+ + UMP + 2,3-Bis(3-hydroxytetradecanoyl)-beta-D-glucosediamine 1-phosphate | cytosol | - | - | -
UDP-3-O-acetylglucosamine deacetylase | H2O + UDP-3-O-(3-hydroxytetradecanoyl)-N-acetylglucosamine → Acetate + UDP-3-O-(3-hydroxytetradecanoyl)-D-glucosamine | cytosol | 3.5.1.108 | WP_015897016.1 | -
UDP-3-O-(3-hydroxymyristoyl)glucosamine acyltransferase | (R)-3-Hydroxytetradecanoyl-[acyl-carrier protein] + UDP-3-O-(3-hydroxytetradecanoyl)-D-glucosamine → Acyl carrier protein + H+ + UDP-2,3-bis(3-hydroxytetradecanoyl)glucosamine | cytosol | 2.3.1.191 | WP_012680906.1 or WP_015898488.1 | -
Lipid A disaccaride synthase | 2,3-Bis(3-hydroxytetradecanoyl)-beta-D-glucosaminyl 1-phosphate + UDP-2,3-bis(3-hydroxytetradecanoyl)glucosamine → H+ + Lipid A Disaccharide + UDP | cytosol | 2.4.1.182 | WP_015898516.1 | -
Tetraacyldisaccharide 4'kinase | ATP + Lipid A Disaccharide → ADP + H+ + 2,3,2'3'-Tetrakis(beta-hydroxymyristoyl)-D-glucosaminyl-1,6-beta-D-glucosamine 1,4'-bisphosphate | cytosol | 2.7.1.130 | WP_015896733.1 | -
UDP-sugar hydrolase | H2O + UDP-2,3-bis(3-hydroxytetradecanoyl)glucosamine → 2 H+ + 2,3-Bis(3-hydroxytetradecanoyl)-beta-D-glucosaminyl 1-phosphate + UMP | cytosol | 3.6.1.54 | - | -
Endotoxin Synthesis (myristoyl transferase) | KDO(2)-lipid IV(A) with laurate + Myristoyl-ACP (n-C14:0ACP) → Acyl carrier protein + KDO(2)-lipid (A) | cytosol | 2.3.1.243 | - | -
Heptosyltransferase I (LPS core synthesis) | ADP-L-glycero-D-manno-heptose + KDO(2)-lipid (A) → ADP + H+ + Heptosyl-kdo2-lipidA | cytosol | 2.4 | WP_015896732.1 | -
Heptosyltransferase II (LPS core synthesis) | ADP-L-glycero-D-manno-heptose + Heptosyl-kdo2-lipidA → ADP + H+ + Heptosyl-heptosyl-kdo2-lipidA | cytosol | 2 | WP_015895920.1 or WP_083770463.1 | -
Glucosyltransferase (LPS core synthesis) (glucosyl-(1->4Hep1)-heptosyl-(1->3)-heptosyl-(1->5)-kdo2-lipidA) | Heptosyl-heptosyl-kdo2-lipidA + UDPglucose → H+ + UDP + Glucosyl-heptosyl-heptosyl-kdo2-lipidA | cytosol | - | WP_015896412.1 | -
Heptosyltransferase (LPS core synthesis) (heptosyl-(1->3Hep2)-glucosyl-(1->4Hep1)-heptosyl-(1->3)-heptosyl-(1->5)-kdo2-lipidA) | ADP-L-glycero-D-manno-heptose + Glucosyl-heptosyl-heptosyl-kdo2-lipidA → ADP + H+ + Heptosyl-glucosyl-heptosyl-heptosyl-kdo2-lipidA | cytosol | - | - | -
Geobacter metallireucens modelified lipid A transport via ABC system (periplasm) | ATP [cytosol] + H2O [cytosol] + Heptosyl-glucosyl-heptosyl-heptosyl-kdo2-lipidA [cytosol] → ADP [cytosol] + H+ [cytosol] + Phosphate [cytosol] + Heptosyl-glucosyl-heptosyl-heptosyl-kdo2-lipidA [periplasm] | several | - | WP_015895803.1 | -
4-amino-4-deoxy-L-arabinotransferase (LPS lipid A modification, periplasmic face of membrane)) | Undecaprenyl phosphate-4-amino-4-deoxy-L-arabinose + Heptosyl-glucosyl-heptosyl-heptosyl-kdo2-lipidA → Undecaprenyl phosphate + 4-Amino-4-deoxy-L-arabinose modified core oligosaccharide lipid A (G. metallireducens, variant 1) | periplasm | - | WP_015896226.1 | -
G. metallireducens core lipid A transport via ABC system (periplasm to extracellular) | ATP [cytosol] + H2O [cytosol] + 4-Amino-4-deoxy-L-arabinose modified core oligosaccharide lipid A (G. metallireducens, variant 1) [periplasm] → ADP [cytosol] + H+ [cytosol] + Phosphate [cytosol] + 4-Amino-4-deoxy-L-arabinose modified core oligosaccharide lipid A (G. metallireducens, variant 1) [extracellular space] | several | - | - | -
Lipid A transport via ABC system (periplasm) | ATP [cytosol] + H2O [cytosol] + KDO(2)-lipid (A) [cytosol] → ADP [cytosol] + H+ [cytosol] + Phosphate [cytosol] + KDO(2)-lipid (A) [periplasm] | several | - | WP_012680521.1 or WP_015895803.1 | -
Lipid A transport via vector (periplasm to extracellular) | KDO(2)-lipid (A) [periplasm] → KDO(2)-lipid (A) [extracellular space] | several | - | - | -
Sedoheptulose 7-phosphate isomerase | Sedoheptulose 7-phosphate → D-Glycero-D-manno-heptose 7-phosphate | cytosol | 5.3.1.28 | WP_052294666.1 or WP_052294674.1 | -
D-glycero-D-manno-heptose 7-phosphate kinase | ATP + D-Glycero-D-manno-heptose 7-phosphate → ADP + D-Glycero-D-manno-heptose 1,7-bisphosphate + H+ | cytosol | - | WP_015895916.1 | -
D-glycero-D-manno-heptose 1,7-bisphosphate phosphatase | D-Glycero-D-manno-heptose 1,7-bisphosphate + H2O → D-Glycero-D-manno-heptose 1-phosphate + Phosphate | cytosol | - | WP_015895918.1 or WP_015896001.1 | -
D-glycero-D-manno-hepose 1-phosphate adenyltransferase | ATP + D-Glycero-D-manno-heptose 1-phosphate + H+ → ADP-D-glycero-D-manno-heptose + Diphosphate | cytosol | 2.7.7.70 | WP_015895916.1 | -
ADP-D-glycero-D-manno-heptose epimerase | ADP-D-glycero-D-manno-heptose → ADP-L-glycero-D-manno-heptose | cytosol | 5.1.3.20 | WP_015895919.1 | -
UDP-N-acetylglucosamine 3-dehydrogenase, NAD-dependent | NAD+ + UDP-N-acetyl-D-glucosamine ⇌ H+ + NADH + UDP-2-acetamido-2-deoxy-alpha-D-ribo-hexopyranos-3-ulose | cytosol | - | WP_041839518.1 | -
UDP-2-acetamido-2-deoxy-alpha-D-ribo-hexopyranos-3-ulose 3-aminotransferase | L-Glutamate + UDP-2-acetamido-2-deoxy-alpha-D-ribo-hexopyranos-3-ulose ⇌ 2-Oxoglutarate + UDP-2-N-acetylglucose-2,3-diamine | cytosol | - | WP_015898554.1 | -
UDP-4''-ketopentose:UDP-4-amino-4-deoxy-L-arabinose aminotransferase | L-Glutamate + UDP-4-keto-pyranose ⇌ 2-Oxoglutarate + Uridine 5''-diphospho-{beta}-4-deoxy-4-amino-L-arabinose | cytosol | 2.6.1.87 | - | -
UDP-glucuronate C-4'' decarboxylase | NAD+ + UDP-D-glucuronate → CO2 + NADH + UDP-4-keto-pyranose | cytosol | 1.1.1.305 | - | -
Transport (cytoplasm to periplasm) | Undecaprenyl phosphate-4-amino-4-deoxy-L-arabinose [cytosol] → Undecaprenyl phosphate-4-amino-4-deoxy-L-arabinose [periplasm] | several | - | - | -

Genes: WP_015895919.1, WP_015898487.1, WP_015896412.1, WP_015895803.1, WP_015895916.1, WP_015895918.1, WP_015896001.1, WP_015896732.1, WP_015895920.1, WP_083770463.1, WP_015897871.1, WP_015897514.1, WP_083770588.1, WP_015896226.1, WP_012680521.1, WP_015898516.1, WP_015896734.1, WP_052294666.1, WP_052294674.1, WP_015896733.1, WP_012680906.1, WP_015898488.1, WP_041839518.1, WP_015898554.1, WP_015897703.1, WP_015896897.1, WP_015897016.1

Subsystem: Lipopolysaccharide Biosynthesis / Recycling